Cardiolipin Biosynthesis CL(14:0/a-17:0/i-17:0/21:0) (SMP0202833, PW204526)

Organism: Homo sapiens
Category: Metabolic

Description
Cardiolipin (CL) is an important component of the inner mitochondrial membrane where it constitutes about 20% of the total lipid composition. It is essential for the optimal function of numerous enzymes that are involved in mitochondrial energy metabolism (Wikipedia). Cardiolipin biosynthesis occurs mainly in the mitochondria, but there also exists an alternative synthesis route for CDP-diacylglycerol that takes place in the endoplasmic reticulum. This second route may supplement this pathway. All membrane-localized enzymes are coloured dark green in the image. First, dihydroxyacetone phosphate (or glycerone phosphate) from glycolysis is used by the cytosolic enzyme glycerol-3-phosphate dehydrogenase [NAD(+)] to synthesize sn-glycerol 3-phosphate. Second, the mitochondrial outer membrane enzyme glycerol-3-phosphate acyltransferase esterifies an acyl-group to the sn-1 position of sn-glycerol 3-phosphate to form 1-acyl-sn-glycerol 3-phosphate (lysophosphatidic acid or LPA). Third, the enzyme 1-acyl-sn-glycerol-3-phosphate acyltransferase converts LPA into phosphatidic acid (PA or 1,2-diacyl-sn-glycerol 3-phosphate) by esterifying an acyl-group to the sn-2 position of the glycerol backbone. PA is then transferred to the inner mitochondrial membrane to continue cardiolipin synthesis. Fourth, magnesium-dependent phosphatidate cytidylyltransferase catalyzes the conversion of PA into CDP-diacylglycerol. Fifth, CDP-diacylglycerol--glycerol-3-phosphate 3-phosphatidyltransferase synthesizes phosphatidylglycerophosphate (PGP). Sixth, phosphatidylglycerophosphatase and protein-tyrosine phosphatase dephosphorylates PGP to form phosphatidylglycerol (PG). Last, cardiolipin synthase catalyzes the synthesis of cardiolipin by transferring a phosphatidyl group from a second CDP-diacylglycerol to PG. It requires a divalent metal cation cofactor.

References
PMID 16678169, PMID 21173190, PMID 22409430, PMID 16460752, PMID 24549054, PMID 7772607, PMID 14702039, PMID 17974005